Pathway: Histidine metabolism - Synechocystis sp. LKSZ1
KEGG pathway syns00340
Organism: Synechocystis sp. LKSZ1 (Prokaryotes > Bacteria > Cyanobacteriota > Synechocystis)
The steps and any description are KEGG's general ones. This genome's genes are matched to them by orthology.
Only part of this genome's gene assignments is listed here.
Class: Metabolism > Amino acid metabolism

## Histidine biosynthesis, PRPP => histidine (module M00026, partly present)
(1) 5-Phospho-alpha-D-ribose 1-diphosphate <=> 1-(5-Phospho-D-ribosyl)-ATP. 1-(5-Phospho-D-ribosyl)-ATP + Diphosphate <=> ATP + 5-Phospho-alpha-D-ribose 1-diphosphate (R01071, EC 2.4.2.17). Catalysed by ATP phosphoribosyltransferase: hisG (OLK001_22820); ATP phosphoribosyltransferase regulatory subunit: hisS_2 (OLK001_00690).
(2) 1-(5-Phospho-D-ribosyl)-ATP => Phosphoribosyl-AMP. 1-(5-Phospho-D-ribosyl)-ATP + H2O <=> Phosphoribosyl-AMP + Diphosphate (R04035, EC 3.6.1.31). Catalysed by phosphoribosyl-AMP cyclohydrolase / phosphoribosyl-ATP pyrophosphohydrolase: hisIE (OLK001_30560).
(3) Phosphoribosyl-AMP => 5-(5-Phospho-D-ribosylaminoformimino)-1-(5-phosphoribosyl)-imidazole-4-carboxamide. Phosphoribosyl-AMP + H2O <=> 5-(5-Phospho-D-ribosylaminoformimino)-1-(5-phosphoribosyl)-imidazole-4-carboxamide (R04037, EC 3.5.4.19). Catalysed by phosphoribosyl-AMP cyclohydrolase / phosphoribosyl-ATP pyrophosphohydrolase: hisIE.
(4) 5-(5-Phospho-D-ribosylaminoformimino)-1-(5-phosphoribosyl)-imidazole-4-carboxamide <=> N-(5'-Phospho-D-1'-ribulosylformimino)-5-amino-1-(5''-phospho-D-ribosyl)-4-imidazolecarboxamide (R04640, EC 5.3.1.16). Catalysed by phosphoribosylformimino-5-aminoimidazole carboxamide ribotide isomerase: hisA (OLK001_06110).
(5) N-(5'-Phospho-D-1'-ribulosylformimino)-5-amino-1-(5''-phospho-D-ribosyl)-4-imidazolecarboxamide => D-erythro-1-(Imidazol-4-yl)glycerol 3-phosphate. N-(5'-Phospho-D-1'-ribulosylformimino)-5-amino-1-(5''-phospho-D-ribosyl)-4-imidazolecarboxamide + L-Glutamine <=> D-erythro-1-(Imidazol-4-yl)glycerol 3-phosphate + 1-(5'-Phosphoribosyl)-5-amino-4-imidazolecarboxamide + L-Glutamate (R04558, EC 4.3.2.10). Catalysed by imidazole glycerol-phosphate synthase subunit HisF: hisF (OLK001_16550); imidazole glycerol-phosphate synthase subunit HisH: hisH (OLK001_27840).
(6) D-erythro-1-(Imidazol-4-yl)glycerol 3-phosphate => 3-(Imidazol-4-yl)-2-oxopropyl phosphate. Reaction R03457.
(7) 3-(Imidazol-4-yl)-2-oxopropyl phosphate <=> L-Histidinol phosphate. L-Histidinol phosphate + 2-Oxoglutarate <=> 3-(Imidazol-4-yl)-2-oxopropyl phosphate + L-Glutamate (R03243, EC 2.6.1.9). Catalysed by histidinol-phosphate aminotransferase: hisC_1 (OLK001_16570).
(8) L-Histidinol phosphate => L-Histidinol. Reaction R03013.
(9) L-Histidinol => L-Histidinal. Reaction R03012.
(10) L-Histidinal => L-Histidine. Reaction R01163.
